One subsystem of Lactobacillus rhamnosus strain 699_LRHA (Tjmoutinho/Lactobacillus), a genome-scale metabolic model of Lacticaseibacillus rhamnosus: 4 reactions and 3 genes.
The model file names no subsystems; reactions are grouped by the subsystem or pathway that their identifiers have in BiGG, VMH, KEGG or MetaCyc, so a group may be only a fragment of its pathway.

- Palmitoyl-CoA + Retinol <=> CoA + Retinol palmitate in the cytosol. Palmitoyl-CoA:retinol O-acyltransferase (EC 2.3.1.76), encoded by 47715__SBML_DOTmSBML_DOT__peg_._1653.
- Retinol + Acyl-CoA <=> CoA + H+ + Retinyl ester in the cytosol. Acyl-CoA:retinol O-acyltransferase (EC 2.3.1.76), encoded by 47715__SBML_DOTmSBML_DOT__peg_._1653.
- NAD + Retinol <=> NADH + H+ + Retinal in the cytosol. Retinol:NAD+ oxidoreductase (EC 1.1.1.1, 1.1.1.105), encoded by 47715__SBML_DOTmSBML_DOT__peg_._1347 or 47715__SBML_DOTmSBML_DOT__peg_._2674.
- Palmitoyl-CoA + 11-cis-Retinol <=> CoA + 11-cis-Retinyl palmitate in the cytosol. Palmitoyl-CoA:retinol O-acyltransferase (EC 2.3.1.76), encoded by 47715__SBML_DOTmSBML_DOT__peg_._1653.

Genes: 47715__SBML_DOTmSBML_DOT__peg_._1653, 47715__SBML_DOTmSBML_DOT__peg_._1347, 47715__SBML_DOTmSBML_DOT__peg_._2674

Subsystem: Retinol metabolism